KBase model GCF_000935025.1: Oxidative Phosphorylation
Organism: Sphingomonas hengshuiensis
10 reactions and 22 genes.
The model file names no subsystems; reactions are grouped by the subsystem or pathway that their identifiers have in BiGG, VMH, KEGG or MetaCyc, so a group may be only a fragment of its pathway.

1. hydrogenase (ubiquinone-8: 2 protons), EC 1.18.99.1
   2 H+ [cytosol] + H2 [cytosol] + Ubiquinone-8 [cytosol] => 2 H+ [extracellular space] + Ubiquinol-8 [cytosol]
   Genes: TS85_RS13645

2. succinate dehyrdogenase
   FADH2 + Ubiquinone-8 => FAD + H+ + Ubiquinol-8  (cytosol)
   Genes: (TS85_RS21515 and TS85_RS21485) or TS85_RS21525 or TS85_RS21520

3. Glucose dehydrogenase (ubiquinone-8 as acceptor)
   H2O [cytosol] + D-Glucose [cytosol] + Ubiquinone-8 [extracellular space] => H+ [cytosol] + GLCN [cytosol] + Ubiquinol-8 [extracellular space]
   Genes: TS85_RS14105

4. NAD(P) transhydrogenase, EC 1.6.1.1
   NADH [cytosol] + NADP [cytosol] + 2 H+ [extracellular space] <=> NAD [cytosol] + NADPH [cytosol] + 2 H+ [cytosol]
   Genes: TS85_RS17405 and TS85_RS17395 and TS85_RS17390

5. lactate oxidation, EC 1.1.2.3
   L-Lactate + Ubiquinone-8 => Pyruvate + Ubiquinol-8  (cytosol)
   Genes: TS85_RS00460 and TS85_RS02240

6. Nitrate reductase (Ubiquinol-8), EC 1.7.99.4
   2 H+ [cytosol] + Nitrate [cytosol] + Ubiquinol-8 [cytosol] => H2O [cytosol] + 2 H+ [extracellular space] + Nitrite [cytosol] + Ubiquinone-8 [cytosol]
   Genes: TS85_RS18610

7. Nitrate reductase (Menaquinol-8)
   2 H+ [cytosol] + Nitrate [cytosol] + Menaquinol 8 [cytosol] <=> H2O [cytosol] + 2 H+ [extracellular space] + Nitrite [cytosol] + Menaquinone 8 [cytosol]
   Genes: TS85_RS18620 or TS85_RS18610

8. glycerol-3-phosphate dehydrogenase (menaquinone-8), EC 1.1.99.5
   Glycerol-3-phosphate + Menaquinone 8 => Glycerone-phosphate + Menaquinol 8  (cytosol)
   Genes: TS85_RS21720 and TS85_RS01570

9. cytochrome oxidase bd (menaquinol-8: 2 protons)
   0.5 O2 [cytosol] + 2 H+ [cytosol] + Menaquinol 8 [cytosol] => H2O [cytosol] + 2 H+ [extracellular space] + Menaquinone 8 [cytosol]
   Genes: TS85_RS02370 or TS85_RS00290 or TS85_RS13645 or TS85_RS02365 or TS85_RS00280 or TS85_RS13640 or TS85_RS21525 or TS85_RS00275 or TS85_RS00285

10. L-Lactate dehydrogenase (menaquinone), EC 1.1.2.3
   L-Lactate + Menaquinone 8 => Pyruvate + Menaquinol 8  (cytosol)
   Genes: TS85_RS00460 and TS85_RS02240

Genes: TS85_RS13645, TS85_RS21515, TS85_RS21485, TS85_RS21525, TS85_RS21520, TS85_RS14105, TS85_RS17405, TS85_RS17395, TS85_RS17390, TS85_RS00460, TS85_RS02240, TS85_RS21720, TS85_RS01570, TS85_RS18620, TS85_RS18610, TS85_RS02370, TS85_RS00290, TS85_RS02365, TS85_RS00280, TS85_RS13640, TS85_RS00275, TS85_RS00285